Cardiolipin Biosynthesis CL(i-14:0/i-15:0/i-15:0/a-13:0)[rac] (PW538890)

Organism: Mus musculus
Category: Metabolic
Propagated by homology from PW450251

Reactions among these elements
1. Dihydroxyacetone phosphate + NADH => Glycerol 3-phosphate + NAD; enzyme: Glycerol-3-phosphate dehydrogenase [NAD(+)], cytoplasmic (Gpd1)
2. Isotetradecanoyl-CoA + Glycerol 3-phosphate => Coenzyme A + LysoPA(i-14:0/0:0); enzyme: Glycerol-3-phosphate acyltransferase
3. LysoPA(i-14:0/0:0) + Isopentadecanoyl-CoA => PA(i-14:0/i-15:0) + Coenzyme A; enzyme: 1-Acyl-sn-glycerol-3-phosphate acyltransferase epsilon
4. Cytidine triphosphate + PA(i-14:0/i-15:0) => Pyrophosphate + CDP-DG(i-14:0/i-15:0); enzyme: Phosphatidate cytidylyltransferase 2
5. CDP-DG(i-14:0/i-15:0) + Glycerol 3-phosphate => PGP(i-14:0/i-15:0) + Cytidine monophosphate; enzyme: CDP-diacylglycerol--glycerol-3-phosphate 3-phosphatidyltransferase, mitochondrial

Proteins
Glycerol-3-phosphate dehydrogenase [NAD(+)], cytoplasmic (Gpd1, P13707); Glycerol-3-phosphate dehydrogenase [NAD(+)], cytoplasmic (Gpd1, Q5DTS5); 1-Acyl-sn-glycerol-3-phosphate acyltransferase epsilon (Agpat5, Q9D1E8); 1-acyl-sn-glycerol-3-phosphate acyltransferase epsilon (Agpat5, Q8CGN6); Phosphatidate cytidylyltransferase 2 (Cds2, Q99L43); Phosphatidate cytidylyltransferase 2 (Cds2, Q6NSU1); CDP-diacylglycerol--glycerol-3-phosphate 3-phosphatidyltransferase, mitochondrial (Pgs1, Q8BHF7); CDP-diacylglycerol--glycerol-3-phosphate 3-phosphatidyltransferase, mitochondrial (Pgs1, Q8R4R7); Phosphatidylglycerophosphatase and protein-tyrosine phosphatase 1 (Ptpmt1, Q66GT5); Phosphatidylglycerophosphatase and protein-tyrosine phosphatase 1 (Ptpmt1, Q9D622); Glycerol-3-phosphate acyltransferase; Cardiolipin synthase

Genes in the diagram
Gpam, Crls1

Metabolites
CDP-DG(i-14:0/i-15:0); CDP-DG(i-15:0/a-13:0); Coenzyme A; Cytidine monophosphate; Cytidine triphosphate; Dihydroxyacetone phosphate; Glycerol 3-phosphate; Hydrogen Ion; Isopentadecanoyl-CoA; Isotetradecanoyl-CoA; LysoPA(i-14:0/0:0); NAD; NADH; PA(i-14:0/i-15:0); PG(16:0/16:0); PGP(i-14:0/i-15:0); Phosphate; Pyrophosphate; Water

Description
Cardiolipin (CL) is an important component of the inner mitochondrial membrane where it constitutes about 20% of the total lipid composition. It is essential for the optimal function of numerous enzymes that are involved in mitochondrial energy metabolism (Wikipedia). Cardiolipin biosynthesis occurs mainly in the mitochondria, but there also exists an alternative synthesis route for CDP-diacylglycerol that takes place in the endoplasmic reticulum. This second route may supplement this pathway. All membrane-localized enzymes are coloured dark green in the image. First, dihydroxyacetone phosphate (or glycerone phosphate) from glycolysis is used by the cytosolic enzyme glycerol-3-phosphate dehydrogenase [NAD(+)] to synthesize sn-glycerol 3-phosphate. Second, the mitochondrial outer membrane enzyme glycerol-3-phosphate acyltransferase esterifies an acyl-group to the sn-1 position of sn-glycerol 3-phosphate to form 1-acyl-sn-glycerol 3-phosphate (lysophosphatidic acid or LPA). Third, the enzyme 1-acyl-sn-glycerol-3-phosphate acyltransferase converts LPA into phosphatidic acid (PA or 1,2-diacyl-sn-glycerol 3-phosphate) by esterifying an acyl-group to the sn-2 position of the glycerol backbone. PA is then transferred to the inner mitochondrial membrane to continue cardiolipin synthesis. Fourth, magnesium-dependent phosphatidate cytidylyltransferase catalyzes the conversion of PA into CDP-diacylglycerol. Fifth, CDP-diacylglycerol--glycerol-3-phosphate 3-phosphatidyltransferase synthesizes phosphatidylglycerophosphate (PGP). Sixth, phosphatidylglycerophosphatase and protein-tyrosine phosphatase dephosphorylates PGP to form phosphatidylglycerol (PG). Last, cardiolipin synthase catalyzes the synthesis of cardiolipin by transferring a phosphatidyl group from a second CDP-diacylglycerol to PG. It requires a divalent metal cation cofactor.